Biosynthesis of secondary metabolites - Mycobacterium branderi (part 3 of 3)
KEGG pathway mbrd01110
Organism: Mycobacterium branderi (Prokaryotes > Bacteria > Actinomycetota > Mycobacterium)
Derived from the reference map by orthology, which does not show that the pathway is active here.

Further reactions:
* D-Fructose 1,6-bisphosphate <=> Glycerone phosphate + D-Glyceraldehyde 3-phosphate (R01068, EC 4.1.2.13). Catalysed by fructose-bisphosphate aldolase, class I: fda (MBRA_15310); fructose-bisphosphate aldolase, class II: fba (MBRA_11090).
* D-Glyceraldehyde 3-phosphate <=> Glycerone phosphate (R01015, EC 5.3.1.1). Catalysed by triosephosphate isomerase (TIM): tpiA (MBRA_42800).
* D-Glyceraldehyde 3-phosphate <=> 3-Phospho-D-glyceroyl phosphate. D-Glyceraldehyde 3-phosphate + Orthophosphate + NAD+ <=> 3-Phospho-D-glyceroyl phosphate + NADH + H+ (R01061, EC 1.2.1.12). Catalysed by glyceraldehyde 3-phosphate dehydrogenase (phosphorylating): gap (MBRA_29380), gapA (MBRA_42820).
* D-Glyceraldehyde 3-phosphate + D-Fructose 6-phosphate <=> D-Erythrose 4-phosphate + D-Xylulose 5-phosphate. D-Fructose 6-phosphate + D-Glyceraldehyde 3-phosphate <=> D-Erythrose 4-phosphate + D-Xylulose 5-phosphate (R01067, EC 2.2.1.1). Catalysed by transketolase: tkt (MBRA_42720).
* D-Glyceraldehyde 3-phosphate + Sedoheptulose 7-phosphate <=> D-Xylulose 5-phosphate + D-Ribose 5-phosphate. Sedoheptulose 7-phosphate + D-Glyceraldehyde 3-phosphate <=> D-Ribose 5-phosphate + D-Xylulose 5-phosphate (R01641, EC 2.2.1.1). Catalysed by transketolase: tkt.
* D-Ribose 5-phosphate <=> 5-Phospho-alpha-D-ribose 1-diphosphate. ATP + D-Ribose 5-phosphate <=> AMP + 5-Phospho-alpha-D-ribose 1-diphosphate (R01049, EC 2.7.6.1). Catalysed by ribose-phosphate pyrophosphokinase: prs (MBRA_26430).
* D-Ribose 5-phosphate <=> D-Ribulose 5-phosphate (R01056, EC 5.3.1.6). Catalysed by ribose 5-phosphate isomerase B: rpiB (MBRA_33410).
* D-Glyceraldehyde 3-phosphate + Sedoheptulose 7-phosphate <=> D-Erythrose 4-phosphate + D-Fructose 6-phosphate. Sedoheptulose 7-phosphate + D-Glyceraldehyde 3-phosphate <=> D-Erythrose 4-phosphate + D-Fructose 6-phosphate (R08575, EC 2.2.1.2). Catalysed by transaldolase: tal (MBRA_42730).
* D-Fructose 6-phosphate <=> D-Fructose 1,6-bisphosphate. D-Fructose 1,6-bisphosphate + H2O <=> D-Fructose 6-phosphate + Orthophosphate (R00762, EC 3.1.3.11). Catalysed by fructose-1,6-bisphosphatase II: glpX (MBRA_27330).
* D-Fructose 6-phosphate <=> D-Fructose 1,6-bisphosphate. Diphosphate + D-Fructose 6-phosphate <=> Orthophosphate + D-Fructose 1,6-bisphosphate (R00764, EC 2.7.1.90). Catalysed by ATP-dependent phosphofructokinase / diphosphate-dependent phosphofructokinase: pfkA.
* 2-Oxoadipate <=> Glutaryl-CoA. 2-Oxoadipate + CoA + NAD+ <=> Glutaryl-CoA + CO2 + NADH + H+ (R01933, EC 1.2.1.-). Catalysed by dihydrolipoyl dehydrogenase: lpdC.
* Glutaryl-CoA <=> Crotonoyl-CoA. Glutaryl-CoA + Electron-transferring flavoprotein <=> Crotonoyl-CoA + Reduced electron-transferring flavoprotein + CO2 (R02488, EC 1.3.8.6). Catalysed by glutaryl-CoA dehydrogenase: fadE7 (MBRA_10880).
* Indole <=> L-Tryptophan. L-Serine + Indole <=> L-Tryptophan + H2O (R00674, EC 4.2.1.20). Catalysed by tryptophan synthase alpha chain: trpA; tryptophan synthase beta chain: trpB.
* L-Arginine <=> L-Citrulline. L-Arginine + H2O <=> L-Citrulline + Ammonia (R00552, EC 3.5.3.6). Catalysed by arginine deiminase: arcA (MBRA_25900).
* L-Arginine <=> Agmatine. L-Arginine <=> Agmatine + CO2 (R00566, EC 4.1.1.19). Catalysed by arginine decarboxylase: MBRA_40190.
* Propanoyl-CoA <=> (S)-Methylmalonyl-CoA. ATP + Propanoyl-CoA + HCO3- <=> ADP + Orthophosphate + (S)-Methylmalonyl-CoA (R01859, EC 6.4.1.3). Catalysed by acetyl-CoA/propionyl-CoA/long-chain acyl-CoA carboxylase, biotin carboxylase, biotin carboxyl carrier protein: accA3; acetyl-CoA/propionyl-CoA carboxylase carboxyl transferase subunit: accD6; propionyl-CoA/long-chain acyl-CoA carboxylase carboxyl transferase subunit: MBRA_03900; acyl-CoA carboxylase epsilon subunit: MBRA_03910.
* Prephenate <=> 3-(4-Hydroxyphenyl)pyruvate. Prephenate + NAD+ <=> 3-(4-Hydroxyphenyl)pyruvate + CO2 + NADH + H+ (R01728, EC 1.3.1.12). Catalysed by prephenate dehydrogenase: tyrA (MBRA_17750).
* Isocitrate <=> Oxalosuccinate. Isocitrate + NADP+ <=> Oxalosuccinate + NADPH + H+ (R01899, EC 1.1.1.42). Catalysed by isocitrate dehydrogenase: icd (MBRA_04630), icd2_1 (MBRA_04640), icd2_2 (MBRA_25070).
* Oxalosuccinate <=> 2-Oxoglutarate. Oxalosuccinate <=> 2-Oxoglutarate + CO2 (R00268, EC 1.1.1.42). Catalysed by isocitrate dehydrogenase: icd, icd2_1, icd2_2.
* (S)-Malate <=> Oxaloacetate. (S)-Malate + Quinone <=> Oxaloacetate + Hydroquinone (R00361, EC 1.1.5.4). Catalysed by malate dehydrogenase (quinone): mqo (MBRA_46550).
* (S)-Malate <=> Fumarate. (S)-Malate <=> Fumarate + H2O (R01082, EC 4.2.1.2). Catalysed by fumarate hydratase, class II: fumC (MBRA_27320).
* D-Glucose 1-phosphate <=> alpha-D-Glucose 6-phosphate (R00959, EC 5.4.2.2). Catalysed by phosphoglucomutase: pgmA (MBRA_49440).
* alpha-D-Glucose 6-phosphate <=> beta-D-Glucose 6-phosphate (R02739, EC 5.3.1.9). Catalysed by glucose-6-phosphate isomerase: pgi (MBRA_25460).
* beta-D-Glucose 6-phosphate <=> D-Glucono-1,5-lactone 6-phosphate. beta-D-Glucose 6-phosphate + NADP+ <=> D-Glucono-1,5-lactone 6-phosphate + NADPH + H+ (R02736, EC 1.1.1.363, 1.1.1.49). Catalysed by glucose-6-phosphate 1-dehydrogenase: zwf1 (MBRA_27600), zwf (MBRA_42510), zwf2 (MBRA_42740).
* D-Glucono-1,5-lactone 6-phosphate <=> 6-Phospho-D-gluconate. D-Glucono-1,5-lactone 6-phosphate + H2O <=> 6-Phospho-D-gluconate (R02035, EC 3.1.1.31). Catalysed by 6-phosphogluconolactonase: pgl (MBRA_42760).
* 6-Phospho-D-gluconate <=> D-Ribulose 5-phosphate. 6-Phospho-D-gluconate + NADP+ <=> D-Ribulose 5-phosphate + CO2 + NADPH + H+ (R01528, EC 1.1.1.44). Catalysed by 6-phosphogluconate dehydrogenase: gnd2 (MBRA_27610), gnd1 (MBRA_39420).
* 6-Phospho-D-gluconate <=> D-Ribulose 5-phosphate. 6-Phospho-D-gluconate + NAD+ <=> D-Ribulose 5-phosphate + CO2 + NADH + H+ (R10221, EC 1.1.1.343). Catalysed by 6-phosphogluconate dehydrogenase: gnd2, gnd1.
* beta-D-Glucose 6-phosphate <=> D-Glucono-1,5-lactone 6-phosphate. beta-D-Glucose 6-phosphate + NAD+ <=> D-Glucono-1,5-lactone 6-phosphate + NADH + H+ (R10907, EC 1.1.1.363). Catalysed by glucose-6-phosphate 1-dehydrogenase: zwf1, zwf, zwf2.
* alpha-D-Glucose 6-phosphate <=> beta-D-Fructose 6-phosphate (R02740, EC 5.3.1.9). Catalysed by glucose-6-phosphate isomerase: pgi.
* alpha-D-Glucose 6-phosphate <=> D-Fructose 6-phosphate (R13199, EC 5.3.1.9). Catalysed by glucose-6-phosphate isomerase: pgi.
* D-Glucose 1-phosphate <=> D-Glucose 6-phosphate (R08639, EC 5.4.2.2). Catalysed by phosphoglucomutase: pgmA.
* D-Glucose 6-phosphate <=> D-Glucose. ATP + D-Glucose <=> ADP + D-Glucose 6-phosphate (R00299, EC 2.7.1.2). Catalysed by glucokinase: MBRA_06810.
* D-Gluconic acid <=> 6-Phospho-D-gluconate. ATP + D-Gluconic acid <=> ADP + 6-Phospho-D-gluconate (R01737, EC 2.7.1.12). Catalysed by gluconokinase: aroK_1 (MBRA_37590).
* D-Glucose 6-phosphate <=> D-Fructose 6-phosphate (R00771, EC 5.3.1.9). Catalysed by glucose-6-phosphate isomerase: pgi.
* D-Glucose 6-phosphate <=> 1D-myo-Inositol 3-phosphate (R07324, EC 5.5.1.4). Catalysed by myo-inositol-1-phosphate synthase: MBRA_15860.
* 1D-myo-Inositol 3-phosphate <=> myo-Inositol. 1D-myo-Inositol 3-phosphate + H2O <=> myo-Inositol + Orthophosphate (R01187, EC 3.1.3.25). Catalysed by myo-inositol-1(or 4)-monophosphatase: impA (MBRA_41410), suhB (MBRA_45190).
* myo-Inositol <=> 2,4,6/3,5-Pentahydroxycyclohexanone. myo-Inositol + NAD+ <=> 2,4,6/3,5-Pentahydroxycyclohexanone + NADH + H+ (R01183, EC 1.1.1.18). Catalysed by myo-inositol 2-dehydrogenase / D-chiro-inositol 1-dehydrogenase: MBRA_12800.
* Starch <=> D-Glucose 1-phosphate. Starch + Orthophosphate <=> Amylose + D-Glucose 1-phosphate (R02111, EC 2.4.1.1). Catalysed by glycogen phosphorylase: glgP (MBRA_31110); 4-alpha-glucanotransferase: malQ (MBRA_40100).
* Starch <=> Maltose + Dextrin. Starch <=> Dextrin + Maltose (R02112, EC 3.2.1.1, 3.2.1.133). Catalysed by cyclomaltodextrinase / maltogenic alpha-amylase / neopullulanase: MBRA_39070; maltose alpha-D-glucosyltransferase / alpha-amylase: treS (MBRA_14540).
* Maltodextrin <=> Maltose. Maltodextrin + H2O <=> Maltose (R11262, EC 3.2.1.1, 3.2.1.133). Catalysed by cyclomaltodextrinase / maltogenic alpha-amylase / neopullulanase: MBRA_39070; maltose alpha-D-glucosyltransferase / alpha-amylase: treS.
* alpha,alpha-Trehalose <=> D-Glucose. alpha,alpha-Trehalose + H2O <=> 2 D-Glucose (R00010, EC 3.2.1.28). Catalysed by alpha,alpha-trehalase: MBRA_29690; alpha,alpha-trehalase: MBRA_34130, MBRA_42500.
* L-Homoserine <=> O-Succinyl-L-homoserine. Succinyl-CoA + L-Homoserine <=> CoA + O-Succinyl-L-homoserine (R01777, EC 2.3.1.46). Catalysed by homoserine O-acetyltransferase/O-succinyltransferase: metX (MBRA_04660).
* O-Succinyl-L-homoserine <=> Succinate + L-Cystathionine. O-Succinyl-L-homoserine + L-Cysteine <=> L-Cystathionine + Succinate (R03260, EC 2.5.1.48). Catalysed by cystathionine gamma-synthase: metB (MBRA_27070).
* Succinate <=> Succinyl-CoA. ATP + Succinate + CoA <=> ADP + Orthophosphate + Succinyl-CoA (R00405, EC 6.2.1.5). Catalysed by succinyl-CoA synthetase alpha subunit: sucD (MBRA_25520); succinyl-CoA synthetase beta subunit: sucC (MBRA_25510).
* Succinate <=> Fumarate. Quinone + Succinate <=> Hydroquinone + Fumarate (R02164, EC 1.3.5.1). Catalysed by succinate dehydrogenase flavoprotein subunit: sdhA (MBRA_04390), MBRA_12220; succinate dehydrogenase iron-sulfur subunit: sdhB (MBRA_04400), MBRA_12230; succinate dehydrogenase cytochrome b subunit: MBRA_04370; succinate dehydrogenase membrane anchor subunit: sdhD (MBRA_04380).
* L-Threonine <=> Glycine. L-Threonine <=> Glycine + Acetaldehyde (R00751, EC 4.1.2.48). Catalysed by threonine aldolase: ltaE (MBRA_13560).
* L-Threonine <=> 2-Oxobutanoate. L-Threonine <=> 2-Oxobutanoate + Ammonia (R00996, EC 4.3.1.19). Catalysed by threonine dehydratase: ilvA.
* dTDP-glucose <=> dTDP-D-glucuronate. dTDP-glucose + 2 NAD+ + H2O <=> dTDP-D-glucuronate + 2 NADH + 2 H+ (R11471, EC 1.1.1.-). Catalysed by dTDP-alpha-D-glucose dehydrogenase: MBRA_32460.
* dTDP-D-glucuronate <=> dTDP-4-oxo-alpha-D-xylose. dTDP-D-glucuronate + NAD+ <=> dTDP-4-oxo-alpha-D-xylose + CO2 + NADH + H+ (R11472, EC 1.1.1.-). Catalysed by dTDP-alpha-D-glucuronic acid decarboxylase: MBRA_32470.
* beta-Citronellol <=> (R)-(+)-Citronellal. beta-Citronellol + NAD+ <=> (R)-(+)-Citronellal + NADH + H+ (R10125, EC 1.1.1.-). Catalysed by citronellol/citronellal dehydrogenase: MBRA_03040, MBRA_22780, MBRA_57750.
* Fe-coproporphyrin III <=> Coproporphyrin III. Fe-coproporphyrin III + 2 H+ <=> Coproporphyrin III + Fe2+ (R11329, EC 4.99.1.9). Catalysed by protoporphyrin/coproporphyrin ferrochelatase: hemH.
* Aminofructose 6-phosphate <=> Iminoerythrose 4-phosphate. Aminofructose 6-phosphate + D-Ribose 5-phosphate <=> Iminoerythrose 4-phosphate + Sedoheptulose 7-phosphate (R06590, EC 2.2.1.1). Catalysed by transketolase: tkt.
* AMP <=> ADP. ATP + AMP <=> 2 ADP (R00127, EC 2.7.4.3). Catalysed by adenylate kinase: adk (MBRA_05960).
* IMP <=> 1-(5'-Phosphoribosyl)-5-formamido-4-imidazolecarboxamide. IMP + H2O <=> 1-(5'-Phosphoribosyl)-5-formamido-4-imidazolecarboxamide (R01127, EC 3.5.4.10). Catalysed by phosphoribosylaminoimidazolecarboxamide formyltransferase / IMP cyclohydrolase: purH (MBRA_25580).
* IMP <=> Xanthosine 5'-phosphate. IMP + NAD+ + H2O <=> Xanthosine 5'-phosphate + NADH + H+ (R01130, EC 1.1.1.205). Catalysed by IMP dehydrogenase: MBRA_05000, guaB (MBRA_05010).
* Xanthosine 5'-phosphate <=> Xanthine. Xanthosine 5'-phosphate + Diphosphate <=> Xanthine + 5-Phospho-alpha-D-ribose 1-diphosphate (R02142, EC 2.4.2.8). Catalysed by hypoxanthine phosphoribosyltransferase: hpt (MBRA_19170).
* Xanthosine <=> Xanthine. Xanthosine + H2O <=> Xanthine + D-Ribose (R02143, EC 3.2.2.1). Catalysed by purine nucleosidase: MBRA_04900.
* Xanthosine <=> Xanthine. Xanthosine + Orthophosphate <=> Xanthine + alpha-D-Ribose 1-phosphate (R02297, EC 2.4.2.1). Catalysed by purine-nucleoside phosphorylase: punA (MBRA_04260).
* L-Asparagine <=> L-Aspartate. L-Asparagine + H2O <=> L-Aspartate + Ammonia (R00485, EC 3.5.1.1). Catalysed by L-asparaginase: ansA (MBRA_41880).
* Sulfate <=> Adenylyl sulfate. ATP + Sulfate <=> Diphosphate + Adenylyl sulfate (R00529, EC 2.7.7.4). Catalysed by bifunctional enzyme CysN/CysC: cysNC (MBRA_30700); sulfate adenylyltransferase subunit 2: cysD (MBRA_30690).
* L-Asparagine <=> L-Aspartate. ATP + L-Aspartate + L-Glutamine + H2O <=> AMP + Diphosphate + L-Asparagine + L-Glutamate (R00578, EC 6.3.5.4). Catalysed by asparagine synthase (glutamine-hydrolysing): asnB (MBRA_36200).
* Ethanol <=> Acetaldehyde. Ethanol + NADP+ <=> Acetaldehyde + NADPH + H+ (R00746, EC 1.1.1.2). Catalysed by alcohol dehydrogenase (NADP+): adhC2 (MBRA_49090).
* Ethanol <=> Acetaldehyde. Ethanol + NAD+ <=> Acetaldehyde + NADH + H+ (R00754, EC 1.1.1.1). Catalysed by alcohol dehydrogenase: MBRA_42040; S-(hydroxymethyl)glutathione dehydrogenase / alcohol dehydrogenase: MBRA_13480, adhB (MBRA_21570), MBRA_34280; alcohol dehydrogenase, propanol-preferring: adhA (MBRA_39240).
* 5-Phosphoribosylamine <=> 5-Phospho-alpha-D-ribose 1-diphosphate. 5-Phosphoribosylamine + Diphosphate + L-Glutamate <=> L-Glutamine + 5-Phospho-alpha-D-ribose 1-diphosphate + H2O (R01072, EC 2.4.2.14). Catalysed by amidophosphoribosyltransferase: purF (MBRA_22080).
* L-Leucine <=> 4-Methyl-2-oxopentanoate. L-Leucine + 2-Oxoglutarate <=> 4-Methyl-2-oxopentanoate + L-Glutamate (R01090, EC 2.6.1.42). Catalysed by branched-chain amino acid aminotransferase: ilvE.
* Butanoyl-CoA <=> Crotonoyl-CoA. Butanoyl-CoA + FAD <=> FADH2 + Crotonoyl-CoA (R01175, EC 1.3.3.6, 1.3.8.7). Catalysed by acyl-CoA oxidase: MBRA_34810; acyl-CoA dehydrogenase: fadE23 (MBRA_01220), MBRA_01560, fadE2 (MBRA_14150), fadE1 (MBRA_14460), MBRA_17500, MBRA_17650, MBRA_23560, MBRA_23610, fadE13 (MBRA_25670), MBRA_27810, MBRA_38460, acd_2 (MBRA_45900), MBRA_49620, MBRA_54550, MBRA_57770.
* alpha-D-Glucose <=> beta-D-Glucose (R01602, EC 5.1.3.3). Catalysed by aldose 1-epimerase: MBRA_11220.
* beta-D-Glucose <=> beta-D-Glucose 6-phosphate. ATP + beta-D-Glucose <=> ADP + beta-D-Glucose 6-phosphate (R01600, EC 2.7.1.2). Catalysed by glucokinase: MBRA_06810.
* beta-D-Glucose <=> beta-D-Glucose 6-phosphate. Polyphosphate + beta-D-Glucose <=> Polyphosphate + beta-D-Glucose 6-phosphate (R02187, EC 2.7.1.63). Catalysed by polyphosphate glucokinase: ppgK (MBRA_45200).
* Apo-[acyl-carrier protein] <=> Acyl-carrier protein. CoA + Apo-[acyl-carrier protein] <=> Adenosine 3',5'-bisphosphate + Acyl-carrier protein (R01625, EC 2.7.8.7). Catalysed by holo-[acyl-carrier protein] synthase: acpS (MBRA_32970); enterobactin synthetase component D / holo-[acyl-carrier protein] synthase: MBRA_46280.
* alpha-D-Glucose <=> alpha-D-Glucose 6-phosphate. ATP + alpha-D-Glucose <=> ADP + alpha-D-Glucose 6-phosphate (R01786, EC 2.7.1.2). Catalysed by glucokinase: MBRA_06810.
* (S)-3-Hydroxybutanoyl-CoA <=> Acetoacetyl-CoA. (S)-3-Hydroxybutanoyl-CoA + NAD+ <=> Acetoacetyl-CoA + NADH + H+ (R01975, EC 1.1.1.35). Catalysed by 3-hydroxyacyl-CoA dehydrogenase / enoyl-CoA hydratase / 3-hydroxybutyryl-CoA epimerase: fadB (MBRA_24210).
* alpha-D-Glucose <=> alpha-D-Glucose 6-phosphate. Polyphosphate + alpha-D-Glucose <=> Polyphosphate + alpha-D-Glucose 6-phosphate (R02189, EC 2.7.1.63). Catalysed by polyphosphate glucokinase: ppgK.
* N-Acetylornithine <=> N-Acetyl-L-glutamate 5-semialdehyde. N-Acetylornithine + 2-Oxoglutarate <=> N-Acetyl-L-glutamate 5-semialdehyde + L-Glutamate (R02283, EC 2.6.1.11). Catalysed by acetylornithine/N-succinyldiaminopimelate aminotransferase: argD (MBRA_40760).
* Prunasin <=> Mandelonitrile. Prunasin + H2O <=> Mandelonitrile + D-Glucose (R02558, EC 3.2.1.21). Catalysed by beta-glucosidase: bglS.
* Long-chain acyl-CoA <=> Long-chain alcohol. Long-chain acyl-CoA + 2 NADPH + 2 H+ <=> Long-chain alcohol + 2 NADP+ + CoA (R10104, EC 1.2.1.84). Catalysed by alcohol-forming fatty acyl-CoA reductase: acrA1 (MBRA_04880).
* Long-chain alcohol <=> Wax ester. Long-chain acyl-CoA + Long-chain alcohol <=> CoA + Wax ester (R13459, EC 2.3.1.75). Catalysed by wax synthase / diacylglycerol O-acyltransferase: tgs3, MBRA_04810, MBRA_13040, MBRA_17910, MBRA_21230, MBRA_21280, MBRA_25110, MBRA_28990, MBRA_29700, MBRA_33220, MBRA_33240, MBRA_35850, MBRA_42870.
* Prunasin <=> Amygdalin. Prunasin + D-Glucose <=> Amygdalin + H2O (R02985, EC 3.2.1.21). Catalysed by beta-glucosidase: bglS.
* (S)-3-Hydroxybutanoyl-CoA <=> Crotonoyl-CoA. (S)-3-Hydroxybutanoyl-CoA <=> Crotonoyl-CoA + H2O (R03026, EC 4.2.1.17). Catalysed by enoyl-CoA hydratase: echA8 (MBRA_26990), echA14 (MBRA_33210), echA12 (MBRA_42420), echA17 (MBRA_49030); 3-hydroxyacyl-CoA dehydrogenase / enoyl-CoA hydratase / 3-hydroxybutyryl-CoA epimerase: fadB.
* (S)-2-Methylbutanoyl-CoA <=> 2-Methylbut-2-enoyl-CoA. (S)-2-Methylbutanoyl-CoA + Acceptor <=> 2-Methylbut-2-enoyl-CoA + Reduced acceptor (R03172, EC 1.3.8.5, 1.3.8.7). Catalysed by acyl-CoA dehydrogenase: fadE23, MBRA_01560, fadE2, fadE1, MBRA_17500, MBRA_17650, MBRA_23560, MBRA_23610, fadE13, MBRA_27810, MBRA_38460, acd_2, MBRA_49620, MBRA_54550, MBRA_57770; short-chain 2-methylacyl-CoA dehydrogenase: MBRA_33150.
* Links (S)-2-Methylbutanoyl-CoA and CoA. (S)-2-Methylbutanoyl-CoA + Enzyme N6-(dihydrolipoyl)lysine <=> CoA + [Dihydrolipoyllysine-residue (2-methylpropanoyl)transferase] S-(2-methylbutanoyl)dihydrolipoyllysine (R03174, EC 2.3.1.168). Catalysed by 2-oxoisovalerate dehydrogenase E2 component (dihydrolipoyl transacylase): MBRA_33200.
* 5-Phosphoribosylamine <=> 5'-Phosphoribosylglycinamide. ATP + 5-Phosphoribosylamine + Glycine <=> ADP + Orthophosphate + 5'-Phosphoribosylglycinamide (R04144, EC 6.3.4.13). Catalysed by phosphoribosylamine---glycine ligase: purD (MBRA_21700).
* 5'-Phosphoribosylglycinamide <=> 5'-Phosphoribosyl-N-formylglycinamide. 10-Formyltetrahydrofolate + 5'-Phosphoribosylglycinamide <=> Tetrahydrofolate + 5'-Phosphoribosyl-N-formylglycinamide (R04325, EC 2.1.2.2). Catalysed by phosphoribosylglycinamide formyltransferase 1: purN (MBRA_25570).
* 5'-Phosphoribosyl-N-formylglycinamide <=> 2-(Formamido)-N1-(5'-phosphoribosyl)acetamidine. ATP + 5'-Phosphoribosyl-N-formylglycinamide + L-Glutamine + H2O <=> ADP + Orthophosphate + 2-(Formamido)-N1-(5'-phosphoribosyl)acetamidine + L-Glutamate (R04463, EC 6.3.5.3). Catalysed by phosphoribosylformylglycinamidine synthase subunit PurS: purS (MBRA_21930); phosphoribosylformylglycinamidine synthase subunit PurQ / glutaminase: purQ; phosphoribosylformylglycinamidine synthase subunit PurL: purL (MBRA_22040).
* 2-(Formamido)-N1-(5'-phosphoribosyl)acetamidine <=> Aminoimidazole ribotide. ATP + 2-(Formamido)-N1-(5'-phosphoribosyl)acetamidine <=> ADP + Orthophosphate + Aminoimidazole ribotide (R04208, EC 6.3.3.1). Catalysed by phosphoribosylformylglycinamidine cyclo-ligase: purM (MBRA_22090).
* Aminoimidazole ribotide <=> 5-Carboxyamino-1-(5-phospho-D-ribosyl)imidazole. ATP + Aminoimidazole ribotide + HCO3- <=> ADP + Orthophosphate + 5-Carboxyamino-1-(5-phospho-D-ribosyl)imidazole (R07404, EC 6.3.4.18). Catalysed by 5-(carboxyamino)imidazole ribonucleotide synthase: purK (MBRA_03860).
* 5-Carboxyamino-1-(5-phospho-D-ribosyl)imidazole <=> 1-(5-Phospho-D-ribosyl)-5-amino-4-imidazolecarboxylate (R07405, EC 5.4.99.18). Catalysed by 5-(carboxyamino)imidazole ribonucleotide mutase: purE (MBRA_03850).
* 1-(5-Phospho-D-ribosyl)-5-amino-4-imidazolecarboxylate <=> 1-(5'-Phosphoribosyl)-5-amino-4-(N-succinocarboxamide)-imidazole. ATP + 1-(5-Phospho-D-ribosyl)-5-amino-4-imidazolecarboxylate + L-Aspartate <=> ADP + Orthophosphate + 1-(5'-Phosphoribosyl)-5-amino-4-(N-succinocarboxamide)-imidazole (R04591, EC 6.3.2.6). Catalysed by phosphoribosylaminoimidazole-succinocarboxamide synthase: purC (MBRA_21830).
* 1-(5'-Phosphoribosyl)-5-amino-4-(N-succinocarboxamide)-imidazole <=> 1-(5'-Phosphoribosyl)-5-amino-4-imidazolecarboxamide. 1-(5'-Phosphoribosyl)-5-amino-4-(N-succinocarboxamide)-imidazole <=> Fumarate + 1-(5'-Phosphoribosyl)-5-amino-4-imidazolecarboxamide (R04559, EC 4.3.2.2). Catalysed by adenylosuccinate lyase: purB (MBRA_21790).
* 1-(5'-Phosphoribosyl)-5-amino-4-imidazolecarboxamide <=> 1-(5'-Phosphoribosyl)-5-formamido-4-imidazolecarboxamide. 10-Formyltetrahydrofolate + 1-(5'-Phosphoribosyl)-5-amino-4-imidazolecarboxamide <=> Tetrahydrofolate + 1-(5'-Phosphoribosyl)-5-formamido-4-imidazolecarboxamide (R04560, EC 2.1.2.3). Catalysed by phosphoribosylaminoimidazolecarboxamide formyltransferase / IMP cyclohydrolase: purH.
* 5'-Phosphoribosylglycinamide <=> 5'-Phosphoribosyl-N-formylglycinamide. Formate + ATP + 5'-Phosphoribosylglycinamide <=> ADP + Orthophosphate + 5'-Phosphoribosyl-N-formylglycinamide (R06974, EC 6.3.1.21). Catalysed by phosphoribosylglycinamide formyltransferase 2: purT (MBRA_11010).
* (2S,3S)-3-Hydroxy-2-methylbutanoyl-CoA <=> 2-Methylacetoacetyl-CoA. (2S,3S)-3-Hydroxy-2-methylbutanoyl-CoA + NAD+ <=> 2-Methylacetoacetyl-CoA + NADH + H+ (R04203, EC 1.1.1.35). Catalysed by 3-hydroxyacyl-CoA dehydrogenase / enoyl-CoA hydratase / 3-hydroxybutyryl-CoA epimerase: fadB.
* (2S,3S)-3-Hydroxy-2-methylbutanoyl-CoA <=> 2-Methylbut-2-enoyl-CoA. (2S,3S)-3-Hydroxy-2-methylbutanoyl-CoA <=> 2-Methylbut-2-enoyl-CoA + H2O (R04204, EC 4.2.1.17). Catalysed by enoyl-CoA hydratase: echA8, echA14, echA12, echA17; 3-hydroxyacyl-CoA dehydrogenase / enoyl-CoA hydratase / 3-hydroxybutyryl-CoA epimerase: fadB.
* 2-Octaprenyl-6-methoxy-1,4-benzoquinone <=> 2-Octaprenyl-3-methyl-6-methoxy-1,4-benzoquinone. 2-Octaprenyl-6-methoxy-1,4-benzoquinone + S-Adenosyl-L-methionine <=> 2-Octaprenyl-3-methyl-6-methoxy-1,4-benzoquinone + S-Adenosyl-L-homocysteine (R04990). Catalysed by demethylmenaquinone methyltransferase / 2-methoxy-6-polyprenyl-1,4-benzoquinol methylase: menG_2.
* 1,7-Dimethylxanthine <=> 5-Acetylamino-6-formylamino-3-methyluracil (R07940, EC 2.3.1.5). Catalysed by arylamine N-acetyltransferase: MBRA_12980.
* dTDP-6-deoxy-beta-L-talose <=> dTDP-L-rhamnose (R10279, EC 5.1.3.25). Catalysed by dTDP-L-rhamnose 4-epimerase: galE3 (MBRA_08210), MBRA_32260.
* Very-long-chain acyl-CoA <=> Very-long-chain alpha-carboxyacyl-CoA. ATP + Very-long-chain acyl-CoA + HCO3- <=> ADP + Orthophosphate + Very-long-chain alpha-carboxyacyl-CoA (R13256, EC 6.4.1.-). Catalysed by acetyl-CoA/propionyl-CoA/long-chain acyl-CoA carboxylase, biotin carboxylase, biotin carboxyl carrier protein: accA3; long-chain acyl-CoA carboxylase carboxyl transferase subunit: accD4 (MBRA_17010); propionyl-CoA/long-chain acyl-CoA carboxylase carboxyl transferase subunit: MBRA_03900; acyl-CoA carboxylase epsilon subunit: MBRA_03910.
* Bilirubin <=> Biliverdin. Bilirubin + Oxidised coenzyme F420-(gamma-Glu)n <=> Biliverdin + Reduced coenzyme F420-(gamma-Glu)n (R12481, EC 1.3.98.-). Catalysed by F420H(2)-dependent biliverdin reductase: MBRA_37250.
* Links Long-chain (3R)-3-hydroxyacyl-[acyl-carrier protein] and Long-chain trans-2-enoyl-[acyl-carrier protein]. Long-chain (3R)-3-hydroxyacyl-[acyl-carrier protein] <=> Long-chain trans-2-enoyl-[acyl-carrier protein] + H2O (R13260, EC 4.2.1.-). Catalysed by meromycolic acid (3R)-3-hydroxyacyl-[acyl-carrier protein] dehydratase HadA: MBRA_07000; meromycolic acid (3R)-3-hydroxyacyl-[acyl-carrier protein] dehydratase HadB: hadB; meromycolic acid (3R)-3-hydroxyacyl-[acyl-carrier protein] dehydratase HadAB: MBRA_15370.
* Links Very-long-chain (3R)-3-hydroxyacyl-[acyl-carrier protein] and Very-long-chain 3-oxoacyl-[acyl-carrier protein]. Very-long-chain (3R)-3-hydroxyacyl-[acyl-carrier protein] + NADP+ <=> Very-long-chain 3-oxoacyl-[acyl-carrier protein] + NADPH + H+ (R13263, EC 1.1.1.-). Catalysed by meromycolic acid 3-oxoacyl-[acyl-carrier protein] reductase: fabG_4.
* Links Very-long-chain (3R)-3-hydroxyacyl-[acyl-carrier protein] and Very-long-chain trans-2-enoyl-[acyl-carrier protein]. Very-long-chain (3R)-3-hydroxyacyl-[acyl-carrier protein] <=> Very-long-chain trans-2-enoyl-[acyl-carrier protein] + H2O (R13264, EC 4.2.1.-). Catalysed by meromycolic acid (3R)-3-hydroxyacyl-[acyl-carrier protein] dehydratase HadA: MBRA_07000; meromycolic acid (3R)-3-hydroxyacyl-[acyl-carrier protein] dehydratase HadB: hadB; meromycolic acid (3R)-3-hydroxyacyl-[acyl-carrier protein] dehydratase HadAB: MBRA_15370.
* Links Very-long-chain acyl-[acyl-carrier protein] and Very-long-chain trans-2-enoyl-[acyl-carrier protein]. Very-long-chain acyl-[acyl-carrier protein] + NAD+ <=> Very-long-chain trans-2-enoyl-[acyl-carrier protein] + NADH + H+ (R13265, EC 1.3.1.118). Catalysed by meromycolic acid enoyl-[acyl-carrier protein] reductase: MBRA_42300.
* Meromycolic acid <=> Meromycoloyl-[acp Pks13]. ATP + Meromycolic acid + Acyl-carrier protein <=> AMP + Diphosphate + Meromycoloyl-[acp Pks13] (R13274, EC 6.2.1.-). Catalysed by fatty acyl-AMP ligase FadD32: fadD32 (MBRA_16990).
* Trehalose mycolic-beta-ketoester <=> Trehalose monomycolate. Trehalose monomycolate + NADP+ <=> Trehalose mycolic-beta-ketoester + NADPH + H+ (R13276). Catalysed by mycolic acid reductase: MBRA_33090.
* Trehalose monomycolate <=> Trehalose dimycolate + alpha,alpha-Trehalose. 2 Trehalose monomycolate <=> alpha,alpha-Trehalose + Trehalose dimycolate (R13277, EC 2.3.1.122). Catalysed by diacylglycerol O-acyltransferase / trehalose O-mycolyltransferase / mycolyltransferase Ag85: fbpC, fbpA, fbpB_1, fbpB_2.
* Trehalose dimycolate <=> Mycolic acid. Trehalose dimycolate + H2O <=> Mycolic acid + Trehalose monomycolate (R13279). Catalysed by trehalose dimycolate hydrolase: cut3 (MBRA_05550).
* UDP-glucose <=> D-Glucose 1-phosphate. UTP + D-Glucose 1-phosphate <=> Diphosphate + UDP-glucose (R00289, EC 2.7.7.9). Catalysed by UTP--glucose-1-phosphate uridylyltransferase: galU (MBRA_25790).
* UDP-glucose <=> Amylose. UDP-glucose + Amylose <=> UDP + Amylose (R00292, EC 2.4.1.11). Catalysed by glycogen synthase: MBRA_48930.
* D-Fructose <=> D-Fructose 6-phosphate. ATP + D-Fructose <=> ADP + D-Fructose 6-phosphate (R00760, EC 2.7.1.4). Catalysed by fructokinase: MBRA_25210.
* Sucrose <=> D-Fructose. Sucrose + H2O <=> D-Fructose + D-Glucose (R00801, EC 3.2.1.20). Catalysed by alpha-glucosidase: aglA (MBRA_33330).
* UDP-glucose <=> alpha,alpha'-Trehalose 6-phosphate. UDP-glucose + alpha-D-Glucose 6-phosphate <=> UDP + alpha,alpha'-Trehalose 6-phosphate (R02737, EC 2.4.1.15). Catalysed by trehalose 6-phosphate synthase: otsA (MBRA_20920).
* alpha,alpha'-Trehalose 6-phosphate <=> alpha,alpha-Trehalose. alpha,alpha'-Trehalose 6-phosphate + H2O <=> alpha,alpha-Trehalose + Orthophosphate (R02778, EC 3.1.3.12). Catalysed by trehalose 6-phosphate phosphatase: otsB (MBRA_04830).
* (S)-3-Methyl-2-oxopentanoic acid + Enzyme N6-(lipoyl)lysine <=> [Dihydrolipoyllysine-residue (2-methylpropanoyl)transferase] S-(2-methylbutanoyl)dihydrolipoyllysine + CO2 (R04225, EC 1.2.4.4). Catalysed by 2-oxoisovalerate dehydrogenase E1 component subunit alpha: bkdA (MBRA_33180); 2-oxoisovalerate dehydrogenase E1 component subunit beta: bkdB (MBRA_33190).
* Enzyme N6-(dihydrolipoyl)lysine + NAD+ <=> Enzyme N6-(lipoyl)lysine + NADH + H+ (R07618, EC 1.8.1.4). Catalysed by dihydrolipoyl dehydrogenase: lpdC.
* Long-chain acyl-[acyl-carrier protein] + NAD+ <=> Long-chain trans-2-enoyl-[acyl-carrier protein] + NADH + H+ (R13261, EC 1.3.1.118). Catalysed by meromycolic acid enoyl-[acyl-carrier protein] reductase: MBRA_42300.

Other genes on the map:
* ppdK_1 (MBRA_27700): pyruvate, phosphate dikinase [K01006; EC 2.7.9.1]
* ppdK_2 (MBRA_57410): pyruvate, phosphate dikinase [K01006; EC 2.7.9.1]
* fabH (MBRA_09820): 3-oxoacyl-[acyl-carrier-protein] synthase 3 [K11608; EC 2.3.1.301]
* pks13 (MBRA_17000): polyketide synthase [K12437]

Modules complete in this genome:
* Valine/isoleucine biosynthesis, pyruvate => valine / 2-oxobutanoate => isoleucine (M00019)
* Cysteine biosynthesis, serine => cysteine (M00021)
* Histidine biosynthesis, PRPP => histidine (M00026)
* Glyoxylate cycle (M00012)
* Pantothenate biosynthesis, valine/L-aspartate => pantothenate (M00119)
* Threonine biosynthesis, aspartate => homoserine => threonine (M00018)
* Leucine biosynthesis, 2-oxoisovalerate => 2-oxoisocaproate (M00432)
* Siroheme biosynthesis, glutamyl-tRNA => siroheme (M00846)
* dTDP-L-Rha biosynthesis, Glc-1P => dTDP-L-Rha (M00793)
* Ergothioneine biosynthesis, bacteria, histidine => ergothioneine (M01062)

Related pathways:
* Glycolysis / Gluconeogenesis; Citrate cycle (TCA cycle); Pentose phosphate pathway; Ascorbate and aldarate metabolism; Steroid biosynthesis; Ubiquinone and other terpenoid-quinone biosynthesis; Arginine biosynthesis; Purine metabolism; Alanine, aspartate and glutamate metabolism; Glycine, serine and threonine metabolism; Monobactam biosynthesis; Cysteine and methionine metabolism; Valine, leucine and isoleucine degradation; Valine, leucine and isoleucine biosynthesis; Lysine biosynthesis; Carbapenem biosynthesis; Histidine metabolism; Tryptophan metabolism; Phenylalanine, tyrosine and tryptophan biosynthesis; Novobiocin biosynthesis; Cyanoamino acid metabolism; Starch and sucrose metabolism; Streptomycin biosynthesis; Polyketide sugar unit biosynthesis; Acarbose and validamycin biosynthesis; Glycerophospholipid metabolism; alpha-Linolenic acid metabolism; Glyoxylate and dicarboxylate metabolism; Butanoate metabolism; Riboflavin metabolism; Pantothenate and CoA biosynthesis; Porphyrin metabolism; Terpenoid backbone biosynthesis; Biosynthesis of various plant secondary metabolites; Biosynthesis of siderophore group nonribosomal peptides; Biosynthesis of type II polyketide products; Biosynthesis of enediyne antibiotics
